One subsystem of Model Exported from COBRA Toolbox (emilpaulitz/PCM), a genome-scale metabolic model of Arabidopsis thaliana: 5 reactions and 13 genes.

- alpha-D-Glucose 6-phosphate <-> D-Fructose 6-phosphate in the chloroplast. alpha-D-Glucose 6-phosphate ketol-isomerase (EC 5.3.1.9), encoded by IHE45_18G014200.
- UDP-Glucose + D-Fructose 6-phosphate -> Uridine diphosphate + H+, proton + Sucrose 6'-phosphate in the chloroplast. UDP-glucose:D-fructose-6-phosphate 2-alpha-D-glucosyltransferase (EC 2.4.1.14), encoded by Potri.018G124700 or Potri.018G025100 or Potri.006G064300 or Potri.017G057800 or Potri.013G095500 or Potri.001G317600. Evidence and GPR from Uniprot or BRENDA
- 2 H+, proton + Glucose 1-phosphate <-> D-Glucose 6-phosphate in the chloroplast. alpha-D-glucose 1,6-phosphomutase (EC 5.4.2.2), encoded by IHE45_16G046000 or lcl_JAFBII010000016.1_prot_KAH7659676.1_745.
- H2O, water + Sucrose 6'-phosphate -> Orthophosphate + 2 H+, proton + Sucrose in the chloroplast. sucrose-6F-phosphate phosphohydrolase (EC 3.1.3.24), encoded by Potri.006G199800 or Potri.008G013300 or Potri.016G066100. Evidence and GPR from Uniprot or BRENDA
- beta-D-glucose 6-phosphate <-> Glucose 1-phosphate in the chloroplast. Phosphoglucomutase (EC 5.4.2.2), encoded by IHE45_16G046000 or lcl_JAFBII010000005.1_prot_KAH7683467.1_2930 or lcl_JAFBII010000016.1_prot_KAH7659676.1_745.

Genes: IHE45_18G014200, IHE45_16G046000, lcl_JAFBII010000016.1_prot_KAH7659676.1_745, lcl_JAFBII010000005.1_prot_KAH7683467.1_2930, Potri.006G199800, Potri.008G013300, Potri.016G066100, Potri.018G124700, Potri.018G025100, Potri.006G064300, Potri.017G057800, Potri.013G095500, Potri.001G317600

Subsystem: MetaCyc:sucrose biosynthesis II